Arginine and Proline Metabolism in Mycobacterium tuberculosis H37Rv
Subsystem of iNJ661 (SBRG/bigg_models), a genome-scale metabolic model of Mycobacterium tuberculosis H37Rv. It holds 12 reactions and 6 genes.

reaction | equation | compartment | EC | gene rule | PMID
Ornithine transaminase | Ornithine + 2-Oxoglutarate => L-Glutamate 5-semialdehyde + L-Glutamate | cytosol | 2.6.1.13 | Rv2322c and Rv2321c | -
L-glutamate 5-semialdehyde dehydratase (spontaneous) | L-Glutamate 5-semialdehyde => H2O + 1-Pyrroline-5-carboxylate + H+ | cytosol | - | - | -
Pyrroline-5-carboxylate reductase(nadh) | 2 H+ + Nicotinamide adenine dinucleotide - reduced + 1-Pyrroline-5-carboxylate => L-Proline + Nicotinamide adenine dinucleotide | cytosol | 1.5.1.2, 1.5.99.8 | proC [Rv0500] | -
Proline dehydrogenase | L-Proline + Flavin adenine dinucleotide oxidized => Flavin adenine dinucleotide reduced + H+ + 1-Pyrroline-5-carboxylate | cytosol | 1.5.-.-, 1.5.99.8 | Rv1188 | -
Pyrroline-5-carboxylate reductase | 2 H+ + Nicotinamide adenine dinucleotide phosphate - reduced + 1-Pyrroline-5-carboxylate => Nicotinamide adenine dinucleotide phosphate + L-Proline | cytosol | 1.5.1.2 | proC [Rv0500] | -
Ornithine carbamoyltransferase | Ornithine + Carbamoyl phosphate <=> L-Citrulline + H+ + Phosphate | cytosol | 2.1.3.3 | argF [Rv1656] | -
Arginine deiminase | H2O + L-Arginine <=> Ammonium + L-Citrulline | cytosol | 3.5.3.6 | arcA [Rv1001] | -
Arginine succinyltransferase | L-Arginine + Succinyl-CoA => N2-Succinyl-L-arginine + H+ + Coenzyme A | cytosol | 2.3.1.109 | - | -
Succinylarginine dihydrolase | 2 H+ + N2-Succinyl-L-arginine + 2 H2O => CO2 + 2 Ammonium + N2-Succinyl-L-ornithine | cytosol | 3.5.3.23 | - | -
Succinylornithine transaminase | 2-Oxoglutarate + N2-Succinyl-L-ornithine => N2-Succinyl-L-glutamate 5-semialdehyde + L-Glutamate | cytosol | 2.6.1.81 | - | -
Succinylglutamic semialdehyde dehydrogenase | N2-Succinyl-L-glutamate 5-semialdehyde + H2O + Nicotinamide adenine dinucleotide => Nicotinamide adenine dinucleotide - reduced + N2-Succinyl-L-glutamate + 2 H+ | cytosol | 1.2.1.71 | - | -
Succinylglutamate desuccinylase | N2-Succinyl-L-glutamate + H2O => L-Glutamate + Succinate | cytosol | 3.5.1.96 | - | -